Path2Models BMID000000141609: genome-scale metabolic model of Rhizobium loti (strain MAFF303099)
Generated automatically from KEGG and MetaCyc with the SuBliMinaL Toolbox for the Path2Models project (PMID 24180668). The file also holds 2417 placeholder transport steps without genes, one for each metabolite, which are not listed.

The model has 2523 reactions, 4769 metabolites and 2483 genes. Metabolites by compartment: intracellular 2368, extracellular 2368, biomass 33.
The model assigns no subsystems; reactions are grouped by the KEGG pathway of their KEGG reaction, so a group may be only a fragment of its pathway. Arrows are two-way because the pipeline did not curate directions.

Subsystems (reactions, genes):
- Reactions with no subsystem: 994, 958
- Purine metabolism: 104, 147
- Pyrimidine metabolism: 70, 86
- Arginine and proline metabolism: 65, 166
- Porphyrin and chlorophyll metabolism: 56, 75
- Glycine, serine and threonine metabolism: 49, 160
- Pyruvate metabolism: 45, 107
- Fatty acid biosynthesis: 44, 37
- Glycolysis / Gluconeogenesis: 42, 113
- Glyoxylate and dicarboxylate metabolism: 41, 108
- Cysteine and methionine metabolism: 41, 73
- Fatty acid degradation: 37, 64
- Methane metabolism: 35, 117
- Pentose phosphate pathway: 35, 66
- Valine, leucine and isoleucine degradation: 34, 61
- Phenylalanine, tyrosine and tryptophan biosynthesis: 34, 51
- Amino sugar and nucleotide sugar metabolism: 33, 71
- Carbon fixation pathways in prokaryotes: 33, 96
- Butanoate metabolism: 30, 73
- Alanine, aspartate and glutamate metabolism: 30, 95
- Glycerophospholipid metabolism: 30, 38
- Phenylalanine metabolism: 30, 81
- Folate biosynthesis: 29, 28
- Tryptophan metabolism: 28, 53
- Galactose metabolism: 27, 39
- Citrate cycle (TCA cycle): 26, 54
- One carbon pool by folate: 26, 35
- Aminoacyl-tRNA biosynthesis: 26, 60
- Nicotinate and nicotinamide metabolism: 26, 46
- Aminobenzoate degradation: 25, 34
- Fatty acid elongation: 25, 19
- Tyrosine metabolism: 25, 53
- Chlorocyclohexane and chlorobenzene degradation: 25, 18
- Carbon fixation in photosynthetic organisms: 24, 59
- Fructose and mannose metabolism: 24, 41
- Propanoate metabolism: 24, 52
- Pantothenate and CoA biosynthesis: 24, 65
- Valine, leucine and isoleucine biosynthesis: 24, 50
- Histidine metabolism: 24, 62
- Benzoate degradation: 23, 57
- Starch and sucrose metabolism: 22, 36
- Ubiquinone and other terpenoid-quinone biosynthesis: 21, 18
- Lipopolysaccharide biosynthesis: 18, 23
- Vitamin B6 metabolism: 18, 14
- Lysine degradation: 17, 39
- Nitrogen metabolism: 17, 45
- Glutathione metabolism: 16, 43
- Terpenoid backbone biosynthesis: 16, 26
- Sulfur metabolism: 16, 27
- beta-Alanine metabolism: 16, 41
- Lysine biosynthesis: 16, 33
- Toluene degradation: 16, 15
- Biotin metabolism: 16, 43
- Peptidoglycan biosynthesis: 14, 26
- Glycerolipid metabolism: 14, 39
- Riboflavin metabolism: 14, 17
- Inositol phosphate metabolism: 13, 19
- Chloroalkane and chloroalkene degradation: 13, 30
- Pentose and glucuronate interconversions: 12, 30
- Biosynthesis of unsaturated fatty acids: 12, 26
- Geraniol degradation: 12, 8
- Selenocompound metabolism: 12, 22
- Naphthalene degradation: 11, 7
- Polycyclic aromatic hydrocarbon degradation: 10, 12
- alpha-Linolenic acid metabolism: 10, 23
- Thiamine metabolism: 10, 13
- Styrene degradation: 9, 21
- Dioxin degradation: 9, 23
- Xylene degradation: 9, 22
- Steroid degradation: 9, 1
- Phosphonate and phosphinate metabolism: 8, 20
- Streptomycin biosynthesis: 8, 19
- Steroid biosynthesis: 8, 1
- D-Glutamine and D-glutamate metabolism: 7, 32
- Cyanoamino acid metabolism: 7, 21
- Tropane, piperidine and pyridine alkaloid biosynthesis: 7, 20
- Bisphenol degradation: 7, 5
- Limonene and pinene degradation: 7, 18
- Phenylpropanoid biosynthesis: 7, 3
- Taurine and hypotaurine metabolism: 6, 17
- C5-Branched dibasic acid metabolism: 6, 19
- Ascorbate and aldarate metabolism: 5, 17
- Isoquinoline alkaloid biosynthesis: 5, 15
- Steroid hormone biosynthesis: 5, 2
- Betalain biosynthesis: 4, 3
- Polyketide sugar unit biosynthesis: 4, 10
- Sphingolipid metabolism: 4, 4
- Nitrotoluene degradation: 4, 5
- Lipoic acid metabolism: 4, 2
- Synthesis and degradation of ketone bodies: 3, 14
- Glucosinolate biosynthesis: 3, 6
- Penicillin and cephalosporin biosynthesis: 3, 4
- Caprolactam degradation: 3, 9
- Fluorobenzoate degradation: 3, 3
- D-Arginine and D-ornithine metabolism: 3, 1
- D-Alanine metabolism: 3, 12
- Butirosin and neomycin biosynthesis: 3, 5
- Carotenoid biosynthesis: 3, 1
- Retinol metabolism: 3, 3
- Atrazine degradation: 2, 7
- Novobiocin biosynthesis: 2, 10
- Ethylbenzene degradation: 2, 6
- Primary bile acid biosynthesis: 2, 1
- Arachidonic acid metabolism: 2, 3
- Linoleic acid metabolism: 2, 5
- Indole alkaloid biosynthesis: 1, 3
- Benzoxazinoid biosynthesis: 1, 3
- Biosynthesis of vancomycin group antibiotics: 1, 4
- Tetracycline biosynthesis: 1, 4
- Aflatoxin biosynthesis: 1, 4
- Biosynthesis of type II polyketide products: 1, 1
- Zeatin biosynthesis: 1, 1
- N-Glycan biosynthesis: 1, 1
- Stilbenoid, diarylheptanoid and gingerol biosynthesis: 1, 3
- Biosynthesis of ansamycins: 1, 3

Biomass reaction BIOMASS_REACTION: glycine + L-tyrosine zwitterion + L-aspartate(1-) + L-lysinium(1+) + L-threonine zwitterion + L-isoleucine zwitterion + L-leucine zwitterion + L-valine zwitterion + L-argininium(1+) + L-asparagine zwitterion + glutamate(1-) + L-glutamine zwitterion + L-proline + L-histidine zwitterion + L-alanine zwitterion + L-serine + L-cysteine zwitterion + L-methionine zwitterion + L-phenylalanine + L-tryptophan zwitterion + AMP + GMP(3-) + CMP + UMP(2-) + dAMP + dGMP(2-) + dCMP(2-) + dTMP + glycogen + ATP => ADP + phosphate + biomass